One subsystem of Veillonella_atypica (ChildrenGutMicrobialGEMs), a genome-scale metabolic model of Veillonella atypica: 12 reactions.

1. isopentenyl-diphosphate:NAD(P)+ oxidoreductase, EC 1.17.1.2
   H+ + NADPH + 1-Hydroxy-2-methyl-2-butenyl 4-diphosphate -> Isopentenyldiphosphate + H2O + NADP  (cytosol)

2. trans,trans-Farnesyl-diphosphate:isopentenyl-diphosphate, EC 2.5.1.29
   Isopentenyldiphosphate + Farnesyldiphosphate -> PPi + Geranylgeranyl diphosphate  (cytosol)

3. di-trans,poly-cis-Decaprenyl-diphosphate:isopentenyl-diphosphate, EC 2.5.1.31
   7 Isopentenyldiphosphate + trans,trans,cis-Geranylgeranyl diphosphate -> 7 PPi + Bactoprenyl diphosphate  (cytosol)

4. Geranyl-diphosphate:isopentenyl-diphosphate geranyltrans-transferase, EC 2.5.1.1
   Isopentenyldiphosphate + Geranyldiphosphate -> PPi + Farnesyldiphosphate  (cytosol)

5. Dimethylallyl-diphosphate:isopentenyl-diphosphate, EC 2.5.1.1
   Isopentenyldiphosphate + DMAPP -> PPi + Geranyldiphosphate  (cytosol)

6. dimethyallyl diphosphate:NADP+ oxidoreductase, EC 1.17.1.2
   H+ + NADPH + 1-Hydroxy-2-methyl-2-butenyl 4-diphosphate -> H2O + NADP + DMAPP  (cytosol)

7. 1-Deoxy-D-xylulose-5-phosphate isomeroreductase, EC 1.1.1.267
   NADP + 2-C-methyl-D-erythritol4-phosphate <-> H+ + NADPH + 1-deoxy-D-xylulose5-phosphate  (cytosol)

8. 1-hydroxy-2-methyl-2-(E)-butenyl 4-diphosphate reductase (ipdp), EC 1.17.1.2
   H+ + NADH + 1-Hydroxy-2-methyl-2-butenyl 4-diphosphate -> Isopentenyldiphosphate + H2O + NAD  (cytosol)

9. 1-hydroxy-2-methyl-2-(E)-butenyl 4-diphosphate reductase (dmpp), EC 1.17.1.2
   H+ + NADH + 1-Hydroxy-2-methyl-2-butenyl 4-diphosphate -> H2O + NAD + DMAPP  (cytosol)

10. CTP: 2-C-Methyl-D-erythritol 4-phosphate cytidylyltransferase, EC 2.7.7.60
   CTP + 2-C-methyl-D-erythritol4-phosphate <-> PPi + 4--cytidine5-diphospho-2-C-methyl-D-erythritol  (cytosol)

11. ATP: 4-(Cytidine 5'-diphospho)-2-C-methyl-D-erythritol, EC 2.7.1.148
   ATP + 4--cytidine5-diphospho-2-C-methyl-D-erythritol <-> ADP + 2-phospho-4--cytidine5-diphospho-2-C-methyl-D-erythritol  (cytosol)

12. 2-Phospho-4-(cytidine 5'-diphospho)-2-C-methyl-D-erythritol, EC 4.6.1.12
   2-phospho-4--cytidine5-diphospho-2-C-methyl-D-erythritol -> CMP + 2-C-methyl-D-erythritol2-4-cyclodiphosphate  (cytosol)
   Genes: unknown gene

Subsystem: Terpenoid backbone biosynthesis